Pathway: Lysine degradation - Cellulophaga lytica DSM 7489
KEGG pathway cly00310
Organism: Cellulophaga lytica DSM 7489 (Prokaryotes > Bacteria > Bacteroidota > Cellulophaga)
Derived from the reference map by orthology, which does not show that the pathway is active here.
Class: Metabolism > Amino acid metabolism

Reactions
  5-Oxopentanoate <=> Glutarate. 5-Oxopentanoate + NAD+ + H2O <=> Glutarate + NADH + H+ (R02401, EC 1.2.1.20). Catalysed by succinate-semialdehyde dehydrogenase / glutarate-semialdehyde dehydrogenase: Celly_1583, Celly_1806, Celly_2478.
  Glutaryl-CoA => Crotonoyl-CoA. Glutaryl-CoA + Electron-transferring flavoprotein <=> Crotonoyl-CoA + Reduced electron-transferring flavoprotein + CO2 (R02488, EC 1.3.8.6). Catalysed by glutaryl-CoA dehydrogenase: Celly_1694.
  Acetoacetyl-CoA => Acetyl-CoA. 2 Acetyl-CoA <=> CoA + Acetoacetyl-CoA (R00238, EC 2.3.1.9). Catalysed by acetyl-CoA C-acetyltransferase: Celly_2417.
  L-2-Aminoadipate 6-semialdehyde <=> L-2-Aminoadipate (R13037). Catalysed by L-aminoadipate-semialdehyde dehydrogenase: Celly_1128.
  [Dihydrolipoyllysine-residue succinyltransferase] S-glutaryldihydrolipoyllysine => Glutaryl-CoA. Glutaryl-CoA + Enzyme N6-(dihydrolipoyl)lysine <=> CoA + [Dihydrolipoyllysine-residue succinyltransferase] S-glutaryldihydrolipoyllysine (R02571, EC 2.3.1.61). Catalysed by 2-oxoglutarate dehydrogenase E2 component (dihydrolipoamide succinyltransferase): Celly_0487, Celly_1821.
  Enzyme N6-(dihydrolipoyl)lysine => Enzyme N6-(lipoyl)lysine. Enzyme N6-(dihydrolipoyl)lysine + NAD+ <=> Enzyme N6-(lipoyl)lysine + NADH + H+ (R07618, EC 1.8.1.4). Catalysed by dihydrolipoyl dehydrogenase: Celly_0193, Celly_3023.
  4-Trimethylammoniobutanal => 4-Trimethylammoniobutanoate. 4-Trimethylammoniobutanal + NAD+ + H2O <=> 4-Trimethylammoniobutanoate + NADH + H+ (R03283, EC 1.2.1.3). Catalysed by aldehyde dehydrogenase (NAD+): Celly_1595.
